The Consensus Genome-Scale Metabolic Model of Yeast (hongzhonglu/digital_cell_course): Transport [c, n]
Organism: Saccharomyces cerevisiae S288C
49 reactions.

reaction | equation | compartment | EC | gene rule | PMID
1D-myo-inositol 1,3,4,5,6-pentakisphosphate diffusion | myo-inositol 1,3,4,5,6-pentakisphosphate [cytoplasm] ⇌ myo-inositol 1,3,4,5,6-pentakisphosphate [nucleus] | several | - | - | -
2-oxoglutarate transport | 2-oxoglutarate [cytoplasm] ⇌ 2-oxoglutarate [nucleus] | several | - | - | -
acetate transport | acetate [cytoplasm] ⇌ acetate [nucleus] | several | - | - | -
acetyl-CoA transport | acetyl-CoA [cytoplasm] ⇌ acetyl-CoA [nucleus] | several | - | - | -
ADP transport | ADP [cytoplasm] ⇌ ADP [nucleus] | several | - | - | -
AMP transport | AMP [nucleus] ⇌ AMP [cytoplasm] | several | - | - | -
ATP diffusion | ATP [cytoplasm] ⇌ ATP [nucleus] | several | - | - | -
bicarbonate transport | bicarbonate [cytoplasm] ⇌ bicarbonate [nucleus] | several | - | - | -
CDP transport | CDP [cytoplasm] ⇌ CDP [nucleus] | several | - | - | -
CO2 transport | CO2 [nucleus] ⇌ CO2 [cytoplasm] | several | - | - | -
coenzyme A transport | CoA [cytoplasm] ⇌ CoA [nucleus] | several | - | - | -
dADP transport | dADP [cytoplasm] ⇌ dADP [nucleus] | several | - | - | -
dCDP transport | dCDP [cytoplasm] ⇌ dCDP [nucleus] | several | - | - | -
deamino-NAD+ diffusion | deamido-NAD(+) [cytoplasm] ⇌ deamido-NAD(+) [nucleus] | several | - | - | -
dGDP transport | dGDP [cytoplasm] ⇌ dGDP [nucleus] | several | - | - | -
dUDP diffusion | dUDP [cytoplasm] ⇌ dUDP [nucleus] | several | - | - | -
dUMP transport | dUMP [cytoplasm] ⇌ dUMP [nucleus] | several | - | - | -
GDP transport | GDP [cytoplasm] ⇌ GDP [nucleus] | several | - | - | -
H+ diffusion | H+ [cytoplasm] ⇌ H+ [nucleus] | several | - | - | -
hydrogen peroxide transport | hydrogen peroxide [cytoplasm] ⇌ hydrogen peroxide [nucleus] | several | - | - | -
inositol hexakisphosphate transport | myo-inositol hexakisphosphate [cytoplasm] ⇌ myo-inositol hexakisphosphate [nucleus] | several | - | - | -
L-glutamate transport | L-glutamate [cytoplasm] ⇌ L-glutamate [nucleus] | several | - | - | -
L-glutamine transport | L-glutamine [cytoplasm] ⇌ L-glutamine [nucleus] | several | - | - | -
nicotinamide diffusion | nicotinamide [cytoplasm] ⇌ nicotinamide [nucleus] | several | - | - | -
NMN transport | NMN [cytoplasm] ⇌ NMN [nucleus] | several | - | - | -
UMP transport | UMP [cytoplasm] ⇌ UMP [nucleus] | several | - | - | -
water diffusion | H2O [cytoplasm] ⇌ H2O [nucleus] | several | - | - | -
1-phosphatidyl-1D-myo-inositol 4,5-bisphosphate (1-16:0, 2-16:1) transport, nucleus-cytoplasm | 1-phosphatidyl-1D-myo-inositol 4,5-bisphosphate (1-16:0, 2-16:1) [nucleus] ⇌ 1-phosphatidyl-1D-myo-inositol 4,5-bisphosphate (1-16:0, 2-16:1) [cytoplasm] | several | - | - | -
1-phosphatidyl-1D-myo-inositol 4,5-bisphosphate (1-16:1, 2-16:1) transport, nucleus-cytoplasm | 1-phosphatidyl-1D-myo-inositol 4,5-bisphosphate (1-16:1, 2-16:1) [nucleus] ⇌ 1-phosphatidyl-1D-myo-inositol 4,5-bisphosphate (1-16:1, 2-16:1) [cytoplasm] | several | - | - | -
1-phosphatidyl-1D-myo-inositol 4,5-bisphosphate (1-18:0, 2-16:1) transport, nucleus-cytoplasm | 1-phosphatidyl-1D-myo-inositol 4,5-bisphosphate (1-18:0, 2-16:1) [nucleus] ⇌ 1-phosphatidyl-1D-myo-inositol 4,5-bisphosphate (1-18:0, 2-16:1) [cytoplasm] | several | - | - | -
1-phosphatidyl-1D-myo-inositol 4,5-bisphosphate (1-18:1, 2-16:1) transport, nucleus-cytoplasm | 1-phosphatidyl-1D-myo-inositol 4,5-bisphosphate (1-18:1, 2-16:1) [nucleus] ⇌ 1-phosphatidyl-1D-myo-inositol 4,5-bisphosphate (1-18:1, 2-16:1) [cytoplasm] | several | - | - | -
1-phosphatidyl-1D-myo-inositol 4,5-bisphosphate (1-16:0, 2-18:1) transport, nucleus-cytoplasm | 1-phosphatidyl-1D-myo-inositol 4,5-bisphosphate (1-16:0, 2-18:1) [nucleus] ⇌ 1-phosphatidyl-1D-myo-inositol 4,5-bisphosphate (1-16:0, 2-18:1) [cytoplasm] | several | - | - | -
1-phosphatidyl-1D-myo-inositol 4,5-bisphosphate (1-16:1, 2-18:1) transport, nucleus-cytoplasm | 1-phosphatidyl-1D-myo-inositol 4,5-bisphosphate (1-16:1, 2-18:1) [nucleus] ⇌ 1-phosphatidyl-1D-myo-inositol 4,5-bisphosphate (1-16:1, 2-18:1) [cytoplasm] | several | - | - | -
1-phosphatidyl-1D-myo-inositol 4,5-bisphosphate (1-18:0, 2-18:1) transport, nucleus-cytoplasm | 1-phosphatidyl-1D-myo-inositol 4,5-bisphosphate (1-18:0, 2-18:1) [nucleus] ⇌ 1-phosphatidyl-1D-myo-inositol 4,5-bisphosphate (1-18:0, 2-18:1) [cytoplasm] | several | - | - | -
1-phosphatidyl-1D-myo-inositol 4,5-bisphosphate (1-18:1, 2-18:1) transport, nucleus-cytoplasm | 1-phosphatidyl-1D-myo-inositol 4,5-bisphosphate (1-18:1, 2-18:1) [nucleus] ⇌ 1-phosphatidyl-1D-myo-inositol 4,5-bisphosphate (1-18:1, 2-18:1) [cytoplasm] | several | - | - | -
diglyceride (1-16:0, 2-16:1) transport, nucleus-cytoplasm | diglyceride (1-16:0, 2-16:1) [nucleus] ⇌ diglyceride (1-16:0, 2-16:1) [cytoplasm] | several | - | - | -
diglyceride (1-16:1, 2-16:1) transport, nucleus-cytoplasm | diglyceride (1-16:1, 2-16:1) [nucleus] ⇌ diglyceride (1-16:1, 2-16:1) [cytoplasm] | several | - | - | -
diglyceride (1-18:0, 2-16:1) transport, nucleus-cytoplasm | diglyceride (1-18:0, 2-16:1) [nucleus] ⇌ diglyceride (1-18:0, 2-16:1) [cytoplasm] | several | - | - | -
diglyceride (1-18:1, 2-16:1) transport, nucleus-cytoplasm | diglyceride (1-18:1, 2-16:1) [nucleus] ⇌ diglyceride (1-18:1, 2-16:1) [cytoplasm] | several | - | - | -
diglyceride (1-16:0, 2-18:1) transport, nucleus-cytoplasm | diglyceride (1-16:0, 2-18:1) [nucleus] ⇌ diglyceride (1-16:0, 2-18:1) [cytoplasm] | several | - | - | -
diglyceride (1-16:1, 2-18:1) transport, nucleus-cytoplasm | diglyceride (1-16:1, 2-18:1) [nucleus] ⇌ diglyceride (1-16:1, 2-18:1) [cytoplasm] | several | - | - | -
diglyceride (1-18:0, 2-18:1) transport, nucleus-cytoplasm | diglyceride (1-18:0, 2-18:1) [nucleus] ⇌ diglyceride (1-18:0, 2-18:1) [cytoplasm] | several | - | - | -
diglyceride (1-18:1, 2-18:1) transport, nucleus-cytoplasm | diglyceride (1-18:1, 2-18:1) [nucleus] ⇌ diglyceride (1-18:1, 2-18:1) [cytoplasm] | several | - | - | -
ADP-ribose transport | ADP-ribose [cytoplasm] ⇌ ADP-ribose [nucleus] | several | - | - | -
UDP transport | UDP [cytoplasm] ⇌ UDP [nucleus] | several | - | - | -
TRX1 disulphide transport | TRX1 disulphide [cytoplasm] ⇌ TRX1 disulphide [nucleus] | several | - | - | -
(R)-acetoin transport | (R)-acetoin [cytoplasm] + H+ [cytoplasm] ⇌ H+ [nucleus] + (R)-acetoin [nucleus] | several | - | - | -
S-adenosyl-L-methionine transport | S-adenosyl-L-methionine [cytoplasm] ⇌ S-adenosyl-L-methionine [nucleus] | several | - | - | -
polyphosphate transport, c-n | H+ [cytoplasm] + polyphosphate [cytoplasm] ⇌ H+ [nucleus] + polyphosphate [nucleus] | several | - | - | -